Vitamin B12 metabolism in Lactobacillus buchneri ATCC 11577
Subsystem of AGORA2 Lactobacillus buchneri ATCC 11577, a genome-scale metabolic model of Lactobacillus buchneri ATCC 11577, version 2.01. It holds 5 reactions and 4 genes.
Reactions are grouped by the subsystem they have in other AGORA2 strains.

- ATP + Cobinamide + H+ ⇌ Adenosyl cobinamide + triphosphate(5-) in the cytoplasm. Cobinamide adenyltransferase (EC 2.5.1.17), encoded by 525318.3.peg.794.
- ATP + Cob(I)alamin + H+ ⇌ Adenosylcobalamin + triphosphate(5-) in the cytoplasm. cob(I)alamin adenosyltransferase (EC 2.5.1.17), encoded by 525318.3.peg.794.
- ATP + Cob(I)yrinate a,c diamide + H+ → Adenosyl cobyrinate diamide + triphosphate(5-) in the cytoplasm. cob(I)yrinic acid a,c-diamide adenosyltransferase (EC 2.5.1.17), encoded by 525318.3.794_31.peg.
- N1-(5-Phospho-alpha-D-ribosyl)-5,6-dimethylbenzimidazole + H2O → phosphate + N1-(alpha-D-ribosyl)-5,6-dimethylbenzimidazole in the cytoplasm. alpha-ribazole 5-phosphate phosphatase (EC 3.1.3.-), encoded by 525318.3.peg.51.
- Adenosine-GDP-cobinamide + N1-(alpha-D-ribosyl)-5,6-dimethylbenzimidazole → Adenosylcobalamin + GMP + H+ in the cytoplasm. Adenosylcobalamin 5-phosphate synthase (EC 3.1.3.73), encoded by 525318.3.50_37.peg.